# Cardiolipin Biosynthesis CL(10:0/13:0/i-13:0/a-17:0) (SMP0177265, PW178957)

Organism: Homo sapiens
Category: Metabolite Pathway / Metabolic

## Summary
Cardiolipin (CL) is an important component of the inner mitochondrial membrane where it constitutes about 20% of the total lipid composition. It is essential for the optimal function of numerous enzymes that are involved in mitochondrial energy metabolism (Wikipedia). Cardiolipin biosynthesis occurs mainly in the mitochondria, but there also exists an alternative synthesis route for CDP-diacylglycerol that takes place in the endoplasmic reticulum. This second route may supplement this pathway. All membrane-localized enzymes are coloured dark green in the image. First, dihydroxyacetone phosphate (or glycerone phosphate) from glycolysis is used by the cytosolic enzyme glycerol-3-phosphate dehydrogenase [NAD(+)] to synthesize sn-glycerol 3-phosphate. Second, the mitochondrial outer membrane enzyme glycerol-3-phosphate acyltransferase esterifies an acyl-group to the sn-1 position of sn-glycerol 3-phosphate to form 1-acyl-sn-glycerol 3-phosphate (lysophosphatidic acid or LPA). Third, the enzyme 1-acyl-sn-glycerol-3-phosphate acyltransferase converts LPA into phosphatidic acid (PA or 1,2-diacyl-sn-glycerol 3-phosphate) by esterifying an acyl-group to the sn-2 position of the glycerol backbone. PA is then transferred to the inner mitochondrial membrane to continue cardiolipin synthesis. Fourth, magnesium-dependent phosphatidate cytidylyltransferase catalyzes the conversion of PA into CDP-diacylglycerol. Fifth, CDP-diacylglycerol--glycerol-3-phosphate 3-phosphatidyltransferase synthesizes phosphatidylglycerophosphate (PGP). Sixth, phosphatidylglycerophosphatase and protein-tyrosine phosphatase dephosphorylates PGP to form phosphatidylglycerol (PG). Last, cardiolipin synthase catalyzes the synthesis of cardiolipin by transferring a phosphatidyl group from a second CDP-diacylglycerol to PG. It requires a divalent metal cation cofactor.

## Reactions among these elements
1. Dihydroxyacetone phosphate + NADH => Glycerol 3-phosphate + NAD; enzyme: Glycerol-3-phosphate dehydrogenase [NAD(+)], cytoplasmic (GPD1)
2. Decanoyl-CoA + Glycerol 3-phosphate => Coenzyme A + LysoPA(10:0/0:0); enzyme: Glycerol-3-phosphate acyltransferase (GPAM), glycerol-3-phosphate acyltransferase
3. LysoPA(10:0/0:0) + Tridecanoyl-CoA => Coenzyme A + PA(10:0/13:0); enzyme: 1-Acyl-sn-glycerol-3-phosphate acyltransferase epsilon

## Proteins
Glycerol-3-phosphate dehydrogenase [NAD(+)], cytoplasmic (GPD1, P21695); 1-Acyl-sn-glycerol-3-phosphate acyltransferase epsilon (AGPAT5, Q9NUQ2); Phosphatidate cytidylyltransferase 2 (CDS2, O95674); CDP-diacylglycerol--glycerol-3-phosphate 3-phosphatidyltransferase, mitochondrial (PGS1, Q32NB8); Phosphatidylglycerophosphatase and protein-tyrosine phosphatase 1 (PTPMT1, Q8WUK0); Cardiolipin synthase (CRLS1, Q9UJA2); Glycerol-3-phosphate acyltransferase

## Genes in the diagram
GPAM

## Metabolites
CDP-DG(i-13:0/a-17:0); Coenzyme A; Cytidine monophosphate; Cytidine triphosphate; Decanoyl-CoA; Dihydroxyacetone phosphate; Glycerol 3-phosphate; Hydrogen Ion; LysoPA(10:0/0:0); NAD; NADH; PA(10:0/13:0); PG(16:0/16:0); Phosphate; Pyrophosphate; Tridecanoyl-CoA; Water

## References
PMID 16678169, PMID 21173190, PMID 22409430, PMID 18238778, PMID 16460752, PMID 24549054, PMID 7772607, PMID 14702039, PMID 17974005